One subsystem of 1348662.3 (emmamglass/PATHGENN), a genome-scale metabolic model of Corynebacterium argentoratense DSM 44202: 4 reactions and 5 genes.
The model file names no subsystems; reactions are grouped by the subsystem or pathway that their identifiers have in BiGG, VMH, KEGG or MetaCyc, so a group may be only a fragment of its pathway.
Identifiers like fre:Franean1_0296 are KEGG genes, often of other species, which seem to stand in for this genome's matching genes.

1. D-Glutamine amidohydrolase, EC 3.5.1.2, 3.5.1.35, 3.5.1.38
   D-Glutamine + H2O -> NH3 + D-Glutamate  (cytosol)
   Genes: fre:Franean1_0296

2. UDP-N-acetylmuramoyl-L-alanine:D-glutamate ligase(ADP-forming), EC 6.3.2.9
   UDP-N-acetylmuramoyl-L-alanine + D-Glutamate + ATP -> UDP-N-acetylmuramoyl-L-alanyl-D-glutamate + ADP + Phosphate + H+  (cytosol)
   Genes: caz:CARG_06665

3. Glutamate Racemase, EC 5.1.1.3
   L-Glutamate <-> D-Glutamate  (cytosol)
   Genes: caz:CARG_01555

4. UDP-N-acetylmuramate:L-alanine ligase (ADP-forming), EC 6.3.2.8
   ATP + L-Alanine + UDP-MurNAc -> ADP + Phosphate + H+ + UDP-N-acetylmuramoyl-L-alanine  (cytosol)
   Genes: ndk:I601_2734 or caz:CARG_06650

Subsystem: D-Glutamine and D-glutamate metabolism